A KEGG organism pathway
Organism: Tetranychus urticae (two-spotted spider mite) (Eukaryotes > Animals > other Arthropods > Chelicerates)
The steps and any description are KEGG's general ones. This genome's genes are matched to them by orthology.

[Reaction sequence 1]
(1) beta-D-Glucose 6-phosphate <=> D-Glucono-1,5-lactone 6-phosphate. beta-D-Glucose 6-phosphate + NADP+ <=> D-Glucono-1,5-lactone 6-phosphate + NADPH + H+ (R02736, EC 1.1.1.363, 1.1.1.49). Catalysed by glucose-6-phosphate 1-dehydrogenase: Zw (107365540). Alternatively: beta-D-Glucose 6-phosphate + NAD+ <=> D-Glucono-1,5-lactone 6-phosphate + NADH + H+ (R10907, EC 1.1.1.363). Catalysed by glucose-6-phosphate 1-dehydrogenase: Zw.
(2) D-Glucono-1,5-lactone 6-phosphate <=> 6-Phospho-D-gluconate. D-Glucono-1,5-lactone 6-phosphate + H2O <=> 6-Phospho-D-gluconate (R02035, EC 3.1.1.31). Catalysed by 6-phosphogluconolactonase: Pgls (107365313).
(3) 6-Phospho-D-gluconate <=> D-Ribulose 5-phosphate. 6-Phospho-D-gluconate + NADP+ <=> D-Ribulose 5-phosphate + CO2 + NADPH + H+ (R01528, EC 1.1.1.44). Catalysed by 6-phosphogluconate dehydrogenase: Pgd (107361683). Alternatively: 6-Phospho-D-gluconate + NAD+ <=> D-Ribulose 5-phosphate + CO2 + NADH + H+ (R10221, EC 1.1.1.343). Catalysed by 6-phosphogluconate dehydrogenase: Pgd.
(4) D-Ribulose 5-phosphate <=> D-Xylulose 5-phosphate (R01529, EC 5.1.3.1). Catalysed by ribulose-phosphate 3-epimerase: Rpe (107371472).
(5) From the product of step 3: D-Ribulose 5-phosphate <=> D-Ribose 5-phosphate. D-Ribose 5-phosphate <=> D-Ribulose 5-phosphate (R01056, EC 5.3.1.6). Catalysed by ribose 5-phosphate isomerase A: Rpi (107362487).
(6) D-Ribose 5-phosphate + D-Xylulose 5-phosphate <=> Sedoheptulose 7-phosphate + D-Glyceraldehyde 3-phosphate. Sedoheptulose 7-phosphate + D-Glyceraldehyde 3-phosphate <=> D-Ribose 5-phosphate + D-Xylulose 5-phosphate (R01641, EC 2.2.1.1). Catalysed by transketolase: 107366716, 107368917.
(7) Sedoheptulose 7-phosphate + D-Glyceraldehyde 3-phosphate <=> D-Erythrose 4-phosphate + D-Fructose 6-phosphate (R08575, EC 2.2.1.2). Catalysed by transaldolase: Taldo (107360651).
(8) D-Erythrose 4-phosphate + D-Xylulose 5-phosphate <=> D-Fructose 6-phosphate + D-Glyceraldehyde 3-phosphate. D-Fructose 6-phosphate + D-Glyceraldehyde 3-phosphate <=> D-Erythrose 4-phosphate + D-Xylulose 5-phosphate (R01067, EC 2.2.1.1). Catalysed by transketolase: 107366716, 107368917.
(9) D-Fructose 6-phosphate <=> alpha-D-Glucose 6-phosphate. alpha-D-Glucose 6-phosphate <=> D-Fructose 6-phosphate (R13199, EC 5.3.1.9). Catalysed by glucose-6-phosphate isomerase: Pgi (107371175).
(10) alpha-D-Glucose 6-phosphate <=> beta-D-Glucose 6-phosphate (R02739, EC 5.3.1.9). Catalysed by glucose-6-phosphate isomerase: Pgi.

[Reaction sequence 2 (genes listed for only part of it)]
(1) CO2 + D-Ribulose 1,5-bisphosphate <=> 3-Phospho-D-glycerate. Reaction R00024. No gene is listed for this step.
(2) 3-Phospho-D-glycerate <=> 3-Phospho-D-glyceroyl phosphate. ATP + 3-Phospho-D-glycerate <=> ADP + 3-Phospho-D-glyceroyl phosphate (R01512, EC 2.7.2.3). Catalysed by phosphoglycerate kinase: Pgk (107361923).
(3) 3-Phospho-D-glyceroyl phosphate <=> D-Glyceraldehyde 3-phosphate. D-Glyceraldehyde 3-phosphate + Orthophosphate + NAD+ <=> 3-Phospho-D-glyceroyl phosphate + NADH + H+ (R01061, EC 1.2.1.12). Catalysed by glyceraldehyde 3-phosphate dehydrogenase (phosphorylating): 107368123.
(4) D-Glyceraldehyde 3-phosphate <=> Glycerone phosphate (R01015, EC 5.3.1.1). Catalysed by triosephosphate isomerase (TIM): Tpi (107359828).
(5) D-Glyceraldehyde 3-phosphate + Glycerone phosphate <=> D-Fructose 1,6-bisphosphate. D-Fructose 1,6-bisphosphate <=> Glycerone phosphate + D-Glyceraldehyde 3-phosphate (R01068, EC 4.1.2.13). Catalysed by fructose-bisphosphate aldolase, class I: 107361704, 107370623, 107370624.
(6) D-Fructose 1,6-bisphosphate <=> D-Fructose 6-phosphate. D-Fructose 1,6-bisphosphate + H2O <=> D-Fructose 6-phosphate + Orthophosphate (R00762, EC 3.1.3.11). Catalysed by fructose-1,6-bisphosphatase I: fbp (107367471).
(7) D-Fructose 6-phosphate + D-Glyceraldehyde 3-phosphate <=> D-Erythrose 4-phosphate + D-Xylulose 5-phosphate. Reaction R01067 (107366716, 107368917), as in step 8 of reaction sequence 1.
(8) D-Erythrose 4-phosphate + Glycerone phosphate <=> Sedoheptulose 1,7-bisphosphate. Sedoheptulose 1,7-bisphosphate <=> Glycerone phosphate + D-Erythrose 4-phosphate (R01829, EC 4.1.2.13). Catalysed by fructose-bisphosphate aldolase, class I: 107361704, 107370623, 107370624.
(9) From the product of step 7: D-Erythrose 4-phosphate + D-Fructose 6-phosphate <=> Sedoheptulose 7-phosphate + D-Glyceraldehyde 3-phosphate. Reaction R08575 (Taldo), as in step 7 of reaction sequence 1.
(10) From the product of step 8: Sedoheptulose 1,7-bisphosphate <=> Sedoheptulose 7-phosphate. Reaction R01845. No gene is listed for this step.
(11) Sedoheptulose 7-phosphate + D-Glyceraldehyde 3-phosphate <=> D-Ribose 5-phosphate + D-Xylulose 5-phosphate. Reaction R01641 (107366716, 107368917), as in step 6 of reaction sequence 1.
(12) D-Ribose 5-phosphate <=> D-Ribulose 5-phosphate. Reaction R01056 (Rpi), as in step 5 of reaction sequence 1.
(13) From the product of step 11: D-Xylulose 5-phosphate <=> D-Ribulose 5-phosphate. Reaction R01529 (Rpe), as in step 4 of reaction sequence 1.
(14) D-Ribulose 5-phosphate <=> D-Ribulose 1,5-bisphosphate. Reaction R01523. No gene is listed for this step.

[Further reactions]
- Acetyl-CoA <=> Malonyl-CoA. ATP + Acetyl-CoA + HCO3- <=> ADP + Orthophosphate + Malonyl-CoA (R00742, EC 6.4.1.2). Catalysed by acetyl-CoA carboxylase / biotin carboxylase 1: ACC (107367234).
- 3-Hydroxypropionyl-CoA <=> Propenoyl-CoA. 3-Hydroxypropionyl-CoA <=> Propenoyl-CoA + H2O (R03045, EC 4.2.1.17). Catalysed by enoyl-CoA hydratase: Echs1 (107360075); enoyl-CoA hydratase / long-chain 3-hydroxyacyl-CoA dehydrogenase: Mtpalpha (107359547).
- Succinate <=> Fumarate. Quinone + Succinate <=> Hydroquinone + Fumarate (R02164, EC 1.3.5.1). Catalysed by succinate dehydrogenase (ubiquinone) flavoprotein subunit: SdhA (107362728); succinate dehydrogenase (ubiquinone) iron-sulfur subunit: 107366097; succinate dehydrogenase (ubiquinone) cytochrome b560 subunit: 107369074; succinate dehydrogenase (ubiquinone) membrane anchor subunit: SdhD (107366938).
- Fumarate <=> (S)-Malate. (S)-Malate <=> Fumarate + H2O (R01082, EC 4.2.1.2). Catalysed by fumarate hydratase, class II: 107366657.
- Crotonoyl-CoA <=> (S)-3-Hydroxybutanoyl-CoA. (S)-3-Hydroxybutanoyl-CoA <=> Crotonoyl-CoA + H2O (R03026, EC 4.2.1.17). Catalysed by enoyl-CoA hydratase: Echs1; enoyl-CoA hydratase / long-chain 3-hydroxyacyl-CoA dehydrogenase: Mtpalpha.
- (S)-3-Hydroxybutanoyl-CoA <=> Acetoacetyl-CoA. (S)-3-Hydroxybutanoyl-CoA + NAD+ <=> Acetoacetyl-CoA + NADH + H+ (R01975, EC 1.1.1.35). Catalysed by 3-hydroxyacyl-CoA dehydrogenase: 107363024, 107363252.
- Acetoacetyl-CoA <=> Acetyl-CoA. 2 Acetyl-CoA <=> CoA + Acetoacetyl-CoA (R00238, EC 2.3.1.9). Catalysed by acetyl-CoA C-acetyltransferase: 107364529, 107369089.
- Pyruvate <=> Oxaloacetate. ATP + Pyruvate + HCO3- <=> ADP + Orthophosphate + Oxaloacetate (R00344, EC 6.4.1.1). Catalysed by pyruvate carboxylase: PCB (107360352).
- Oxaloacetate <=> (S)-Malate. (S)-Malate + NAD+ <=> Oxaloacetate + NADH + H+ (R00342, EC 1.1.1.37). Catalysed by malate dehydrogenase: Mdh1 (107364466); malate dehydrogenase: 107366365, 107366366.
- 2-Oxoglutarate <=> Isocitrate. Isocitrate + NADP+ <=> 2-Oxoglutarate + CO2 + NADPH + H+ (R00267, EC 1.1.1.42). Catalysed by isocitrate dehydrogenase: 107363022.
- Isocitrate <=> cis-Aconitate. Isocitrate <=> cis-Aconitate + H2O (R01900, EC 4.2.1.3). Catalysed by aconitate hydratase: 107364704, 107371353.
- cis-Aconitate <=> Citrate. Citrate <=> cis-Aconitate + H2O (R01325, EC 4.2.1.3). Catalysed by aconitate hydratase: 107364704, 107371353.
- Citrate <=> Acetyl-CoA. ATP + Citrate + CoA <=> ADP + Orthophosphate + Acetyl-CoA + Oxaloacetate (R00352, EC 2.3.3.8). Catalysed by ATP citrate (pro-S)-lyase: ATPCL (107362563).
- Oxaloacetate + Acetyl-CoA <=> Citrate. Citrate + CoA <=> Acetyl-CoA + H2O + Oxaloacetate (R00351, EC 2.3.3.1). Catalysed by citrate synthase: 107360942, 107360954, 112539479.
- Isocitrate <=> Oxalosuccinate. Isocitrate + NADP+ <=> Oxalosuccinate + NADPH + H+ (R01899, EC 1.1.1.42). Catalysed by isocitrate dehydrogenase: 107363022.
- Oxalosuccinate <=> 2-Oxoglutarate. Oxalosuccinate <=> 2-Oxoglutarate + CO2 (R00268, EC 1.1.1.42). Catalysed by isocitrate dehydrogenase: 107363022.
- 2-Oxoglutarate <=> L-Glutamate. L-Glutamate + NADP+ + H2O <=> 2-Oxoglutarate + Ammonia + NADPH + H+ (R00248, EC 1.4.1.3). Catalysed by glutamate dehydrogenase (NAD(P)+): Gdh (107370853).
- Glutaryl-CoA <=> Crotonoyl-CoA. Glutaryl-CoA + Electron-transferring flavoprotein <=> Crotonoyl-CoA + Reduced electron-transferring flavoprotein + CO2 (R02488, EC 1.3.8.6). Catalysed by glutaryl-CoA dehydrogenase: 107359139, 107361661.
- Glycine <=> L-Serine. 5,10-Methylenetetrahydrofolate + Glycine + H2O <=> Tetrahydrofolate + L-Serine (R00945, EC 2.1.2.1). Catalysed by glycine hydroxymethyltransferase: Shmt (107359516).
- D-Glycerate <=> 2-Phospho-D-glycerate. D-Glycerate + ATP <=> 2-Phospho-D-glycerate + ADP (R08572, EC 2.7.1.165). Catalysed by glycerate 2-kinase: 107359296.
- 2-Phospho-D-glycerate <=> Phosphoenolpyruvate. 2-Phospho-D-glycerate <=> Phosphoenolpyruvate + H2O (R00658, EC 4.2.1.11). Catalysed by enolase 1/2/3: Eno (107360218).
- 5-Carboxy-2-pentenoyl-CoA <=> (3S)-3-Hydroxyadipyl-CoA. 5-Carboxy-2-pentenoyl-CoA + H2O <=> (3S)-3-Hydroxyadipyl-CoA (R06942, EC 4.2.1.17). Catalysed by enoyl-CoA hydratase: Echs1; enoyl-CoA hydratase / long-chain 3-hydroxyacyl-CoA dehydrogenase: Mtpalpha.
- (3S)-3-Hydroxyadipyl-CoA <=> 3-Oxoadipyl-CoA. (3S)-3-Hydroxyadipyl-CoA + NAD+ <=> 3-Oxoadipyl-CoA + NADH + H+ (R06941, EC 1.1.1.35). Catalysed by 3-hydroxyacyl-CoA dehydrogenase: 107363024, 107363252.
- Oxaloacetate <=> L-Aspartate. L-Aspartate + 2-Oxoglutarate <=> Oxaloacetate + L-Glutamate (R00355, EC 2.6.1.1). Catalysed by aspartate aminotransferase, cytoplasmic: Got1 (107362750); aspartate aminotransferase, mitochondrial: Got2 (107371378).
- Pyruvate <=> L-Alanine. L-Alanine + 2-Oxoglutarate <=> Pyruvate + L-Glutamate (R00258, EC 2.6.1.2). Catalysed by alanine transaminase: 107363404, 107368415.
- Acetate <=> Acetyl-CoA. ATP + Acetate + CoA <=> AMP + Diphosphate + Acetyl-CoA (R00235, EC 6.2.1.1). Catalysed by acetyl-CoA synthetase: AcCoAS (107364095).
- Formate + Tetrahydrofolate <=> 10-Formyltetrahydrofolate. Tetrahydrofolate + Formate + ATP <=> ADP + Orthophosphate + 10-Formyltetrahydrofolate (R00943, EC 6.3.4.3). Catalysed by methylenetetrahydrofolate dehydrogenase (NADP+) / methenyltetrahydrofolate cyclohydrolase / formyltetrahydrofolate synthetase: pug (107361733).
- 10-Formyltetrahydrofolate <=> 5,10-Methenyltetrahydrofolate. 5,10-Methenyltetrahydrofolate + H2O <=> 10-Formyltetrahydrofolate + H+ (R01655, EC 3.5.4.9). Catalysed by methylenetetrahydrofolate dehydrogenase (NADP+) / methenyltetrahydrofolate cyclohydrolase / formyltetrahydrofolate synthetase: pug.
- 5,10-Methenyltetrahydrofolate <=> 5,10-Methylenetetrahydrofolate. 5,10-Methylenetetrahydrofolate + NADP+ <=> 5,10-Methenyltetrahydrofolate + NADPH (R01220, EC 1.5.1.5). Catalysed by methylenetetrahydrofolate dehydrogenase (NADP+) / methenyltetrahydrofolate cyclohydrolase / formyltetrahydrofolate synthetase: pug.
- (2R)-3-Sulfolactate <=> 3-Sulfopyruvate. (2R)-3-Sulfolactate + NAD+ <=> 3-Sulfopyruvate + NADH + H+ (R07136, EC 1.1.1.37). Catalysed by malate dehydrogenase: Mdh1; malate dehydrogenase: 107366365, 107366366.
- 3-Oxopropanoate <=> Acetyl-CoA. 3-Oxopropanoate + CoA + NAD+ <=> Acetyl-CoA + CO2 + NADH + H+ (R00705, EC 1.2.1.18, 1.2.1.27). Catalysed by malonate-semialdehyde dehydrogenase (acetylating) / methylmalonate-semialdehyde dehydrogenase: 107371679.
- 3-Oxopropanoate <=> Acetyl-CoA. 3-Oxopropanoate + CoA + NADP+ <=> Acetyl-CoA + CO2 + NADPH + H+ (R00706, EC 1.2.1.18). Catalysed by malonate-semialdehyde dehydrogenase (acetylating) / methylmalonate-semialdehyde dehydrogenase: 107371679.
- Glycerone <=> Glycerone phosphate. ATP + Glycerone <=> ADP + Glycerone phosphate (R01011, EC 2.7.1.29). Catalysed by triose/dihydroxyacetone kinase / FAD-AMP lyase (cyclizing): 107364048.
- D-Fructose 6-phosphate <=> D-Fructose 1,6-bisphosphate. ATP + D-Fructose 6-phosphate <=> ADP + D-Fructose 1,6-bisphosphate (R00756, EC 2.7.1.11). Catalysed by 6-phosphofructokinase 1: Pfk (107364510).
- (S)-Malate <=> Pyruvate + CO2. (S)-Malate + NADP+ <=> Pyruvate + CO2 + NADPH + H+ (R00216, EC 1.1.1.40). Catalysed by malate dehydrogenase (oxaloacetate-decarboxylating)(NADP+): 107362947.
- Sulfate <=> Adenylyl sulfate. ATP + Sulfate <=> Diphosphate + Adenylyl sulfate (R00529, EC 2.7.7.4). Catalysed by 3'-phosphoadenosine 5'-phosphosulfate synthase: Papss (107362774).
- Adenylyl sulfate <=> 3'-Phosphoadenylyl sulfate. ATP + Adenylyl sulfate <=> ADP + 3'-Phosphoadenylyl sulfate (R00509, EC 2.7.1.25). Catalysed by 3'-phosphoadenosine 5'-phosphosulfate synthase: Papss.
- Acetaldehyde <=> Acetate. Acetaldehyde + NAD+ + H2O <=> Acetate + NADH + H+ (R00710, EC 1.2.1.3). Catalysed by aldehyde dehydrogenase (NAD+): 107368540, 107368714, 107368752; aldehyde dehydrogenase family 7 member A1: Aldh7A1 (107369629).
- Acetaldehyde <=> Acetate. Acetaldehyde + NADP+ + H2O <=> Acetate + NADPH + H+ (R00711, EC 1.2.1.5). Catalysed by aldehyde dehydrogenase (NAD(P)+): 107360456.
- Glycolate <=> Glyoxylate. Glycolate + Oxygen <=> Glyoxylate + Hydrogen peroxide (R00475, EC 1.1.3.15). Catalysed by (S)-2-hydroxy-acid oxidase: Hao (107368947).
- Succinate <=> Succinyl-CoA. ITP + Succinate + CoA <=> IDP + Orthophosphate + Succinyl-CoA (R00727, EC 6.2.1.4). Catalysed by succinyl-CoA synthetase alpha subunit: Scsalpha1 (107362471); succinyl-CoA synthetase beta subunit: ScsbetaA (107366485), 107372293.
- Fumarate + Acetoacetate <=> 4-Fumarylacetoacetate. Acetoacetate + Fumarate <=> 4-Fumarylacetoacetate + H2O (R01364, EC 3.7.1.2). Catalysed by fumarylacetoacetase: 107365139.
- Pyruvate <=> Phosphoenolpyruvate. ATP + Pyruvate <=> ADP + Phosphoenolpyruvate (R00200, EC 2.7.1.40). Catalysed by pyruvate kinase: 107363200, 107364844.
- Pyruvate <=> Acetyl-CoA. Pyruvate + CoA + NAD+ <=> Acetyl-CoA + CO2 + NADH + H+ (R00209, EC 1.2.1.104). Catalysed by pyruvate dehydrogenase E1 component subunit alpha: 107360015; pyruvate dehydrogenase E1 component subunit beta: 107369161; dihydrolipoyl dehydrogenase: 107363729; pyruvate dehydrogenase E2 component (dihydrolipoyllysine-residue acetyltransferase): muc (107364045).
- Succinate semialdehyde <=> Succinate. Succinate semialdehyde + NAD+ + H2O <=> Succinate + NADH + H+ (R00713, EC 1.2.1.24). Catalysed by succinate-semialdehyde dehydrogenase: Ssadh (107371700).
- Oxaloacetate <=> Phosphoenolpyruvate. GTP + Oxaloacetate <=> GDP + Phosphoenolpyruvate + CO2 (R00431, EC 4.1.1.32). Catalysed by phosphoenolpyruvate carboxykinase (GTP): 107364458, 107368523.
- Oxaloacetate <=> Phosphoenolpyruvate. ITP + Oxaloacetate <=> IDP + Phosphoenolpyruvate + CO2 (R00726, EC 4.1.1.32). Catalysed by phosphoenolpyruvate carboxykinase (GTP): 107364458, 107368523.
- L-Glutamate <=> 2-Oxoglutarate. L-Glutamate + NAD+ + H2O <=> 2-Oxoglutarate + Ammonia + NADH + H+ (R00243, EC 1.4.1.3). Catalysed by glutamate dehydrogenase (NAD(P)+): Gdh.
- 2-Oxoglutarate <=> Succinyl-CoA. 2-Oxoglutarate + CoA + NAD+ <=> Succinyl-CoA + CO2 + NADH + H+ (R08549, EC 1.2.1.105). Catalysed by 2-oxoglutarate dehydrogenase E1 component: Ogdh (107364424); dihydrolipoyl dehydrogenase: 107363729; 2-oxoglutarate dehydrogenase E2 component (dihydrolipoamide succinyltransferase): 107362504.
- L-Glutamate <=> 4-Aminobutanoate. L-Glutamate <=> 4-Aminobutanoate + CO2 (R00261, EC 4.1.1.15). Catalysed by glutamate decarboxylase: Gad1 (107366682).
- 4-Aminobutanoate <=> Succinate semialdehyde. 4-Aminobutanoate + 2-Oxoglutarate <=> Succinate semialdehyde + L-Glutamate (R01648, EC 2.6.1.19). Catalysed by 4-aminobutyrate aminotransferase / (S)-3-amino-2-methylpropionate transaminase: 107363600, 107366226.
- L-Glutamate <=> L-Glutamyl-tRNA(Glu). tRNA(Glu) + L-Glutamate + ATP <=> L-Glutamyl-tRNA(Glu) + Diphosphate + AMP (R05578, EC 6.1.1.17). Catalysed by glutamyl-tRNA synthetase: GluRS-m (107361338); bifunctional glutamyl/prolyl-tRNA synthetase: GluProRS (107371411).
- 5-Aminolevulinate <=> Porphobilinogen. 2 5-Aminolevulinate <=> Porphobilinogen + 2 H2O (R00036, EC 4.2.1.24). Catalysed by porphobilinogen synthase: Pbgs (107369438).
- Porphobilinogen <=> Hydroxymethylbilane. 4 Porphobilinogen + H2O <=> Hydroxymethylbilane + 4 Ammonia (R00084, EC 2.5.1.61). Catalysed by hydroxymethylbilane synthase: Hmbs (107367846).
- Hydroxymethylbilane <=> Uroporphyrinogen III. Hydroxymethylbilane <=> Uroporphyrinogen III + H2O (R03165, EC 4.2.1.75). Catalysed by uroporphyrinogen-III synthase: 107359826.
- Isocitrate <=> 2-Oxoglutarate. Isocitrate + NAD+ <=> 2-Oxoglutarate + CO2 + NADH + H+ (R00709, EC 1.1.1.41). Catalysed by isocitrate dehydrogenase (NAD+): 107362716, Idh3a (107364396), 107364728, 107364729.
- 3-Phospho-D-glycerate <=> 3-Phosphonooxypyruvate. 3-Phospho-D-glycerate + NAD+ <=> 3-Phosphonooxypyruvate + NADH + H+ (R01513, EC 1.1.1.95). Catalysed by D-3-phosphoglycerate dehydrogenase / 2-oxoglutarate reductase: 107366776, 107368383.
- D-Ribose 5-phosphate <=> 5-Phospho-alpha-D-ribose 1-diphosphate. ATP + D-Ribose 5-phosphate <=> AMP + 5-Phospho-alpha-D-ribose 1-diphosphate (R01049, EC 2.7.6.1). Catalysed by ribose-phosphate pyrophosphokinase: 107360471, 107360473.
- L-2-Aminoadipate 6-semialdehyde <=> L-2-Aminoadipate. L-2-Aminoadipate 6-semialdehyde + NAD+ + H2O <=> L-2-Aminoadipate + NADH + H+ (R03102, EC 1.2.1.31). Catalysed by aldehyde dehydrogenase family 7 member A1: Aldh7A1.
- L-2-Aminoadipate 6-semialdehyde <=> L-2-Aminoadipate. L-2-Aminoadipate 6-semialdehyde + NADP+ + H2O <=> L-2-Aminoadipate + NADPH + H+ (R03103, EC 1.2.1.31). Catalysed by aldehyde dehydrogenase family 7 member A1: Aldh7A1.
- Hydrogen sulfide + O-Acetyl-L-serine <=> Acetate + L-Cysteine. O-Acetyl-L-serine + Hydrogen sulfide <=> L-Cysteine + Acetate (R00897, EC 2.5.1.47). Catalysed by cysteine synthase: 107363798.
- L-Serine <=> 5,10-Methylenetetrahydromethanopterin. L-Serine + 5,6,7,8-Tetrahydromethanopterin <=> 5,10-Methylenetetrahydromethanopterin + Glycine + H2O (R09099, EC 2.1.2.1). Catalysed by glycine hydroxymethyltransferase: Shmt.
- 2-Phospho-D-glycerate <=> 3-Phospho-D-glycerate (R01518, EC 5.4.2.12). Catalysed by 2,3-bisphosphoglycerate-independent phosphoglycerate mutase: 107364420.
- alpha-D-Glucose 6-phosphate <=> beta-D-Fructose 6-phosphate (R02740, EC 5.3.1.9). Catalysed by glucose-6-phosphate isomerase: Pgi.
- Homogentisate <=> 4-Maleylacetoacetate. Homogentisate + Oxygen <=> 4-Maleylacetoacetate (R02519, EC 1.13.11.5). Catalysed by homogentisate 1,2-dioxygenase: hgo (107361368).
- 4-Maleylacetoacetate <=> 4-Fumarylacetoacetate (R03181, EC 5.2.1.2). Catalysed by maleylacetoacetate isomerase: 107361927.
- 3-Fumarylpyruvate <=> Fumarate + Pyruvate. 3-Fumarylpyruvate + H2O <=> Fumarate + Pyruvate (R01085, EC 3.7.1.5). Catalysed by acylpyruvate hydrolase: 107368805.
- S-(Hydroxymethyl)glutathione <=> S-Formylglutathione. S-(Hydroxymethyl)glutathione + NAD+ <=> S-Formylglutathione + NADH + H+ (R06983, EC 1.1.1.284). Catalysed by S-(hydroxymethyl)glutathione dehydrogenase / alcohol dehydrogenase: Fdh (107368312), 107369625.
- 5-Methyltetrahydrofolate <=> 5,10-Methylenetetrahydrofolate. 5-Methyltetrahydrofolate + NADP+ <=> 5,10-Methylenetetrahydrofolate + NADPH + H+ (R01224, EC 1.5.1.53). Catalysed by methylenetetrahydrofolate reductase (NADPH): 107360415.
- Ammonia <=> L-Glutamine. ATP + L-Glutamate + Ammonia <=> ADP + Orthophosphate + L-Glutamine (R00253, EC 6.3.1.2). Catalysed by glutamine synthetase: 107362703, 107365932.
- 3'-Phosphoadenylyl sulfate <=> Adenylyl sulfate. 3'-Phosphoadenylyl sulfate + H2O <=> Adenylyl sulfate + Orthophosphate (R00508, EC 3.1.3.7). Catalysed by 3'(2'), 5'-bisphosphate nucleotidase: 107359636; Golgi-resident PAP phosphatase: 107371707.
- Sulfite <=> Sulfate. Sulfite + Oxygen + H2O <=> Sulfate + Hydrogen peroxide (R00533, EC 1.8.3.1). Catalysed by sulfite oxidase: shop (107359122).
- Hydrogen sulfide <=> S-Sulfanylglutathione. Hydrogen sulfide + Glutathione + Quinone <=> S-Sulfanylglutathione + Hydroquinone (R11929, EC 1.8.5.8). Catalysed by eukaryotic sulfide quinone oxidoreductase: Sqor (107365002).
- S-Sulfanylglutathione <=> Sulfite. S-Sulfanylglutathione + Oxygen + H2O <=> Glutathione + Sulfite (R08678, EC 1.13.11.18). Catalysed by sulfur dioxygenase: 107359713, 107368436.
- D-Glucose 1-phosphate <=> UDP-glucose. UTP + D-Glucose 1-phosphate <=> Diphosphate + UDP-glucose (R00289, EC 2.7.7.9). Catalysed by UTP--glucose-1-phosphate uridylyltransferase: UGP (107367252), 107370851.
- UDP-glucose <=> UDP-glucuronate. UDP-glucose + H2O + 2 NAD+ <=> UDP-glucuronate + 2 NADH + 2 H+ (R00286, EC 1.1.1.22). Catalysed by UDPglucose 6-dehydrogenase: sgl (107363405).
- O-Phospho-L-serine <=> L-Serine. O-Phospho-L-serine + H2O <=> L-Serine + Orthophosphate (R00582, EC 3.1.3.3). Catalysed by phosphoserine phosphatase: aay (107364179).
- Ethanol <=> Acetaldehyde. Ethanol + NAD+ <=> Acetaldehyde + NADH + H+ (R00754, EC 1.1.1.1). Catalysed by S-(hydroxymethyl)glutathione dehydrogenase / alcohol dehydrogenase: Fdh, 107369625.
- D-Fructose <=> D-Fructose 1-phosphate. ATP + D-Fructose <=> ADP + D-Fructose 1-phosphate (R00866, EC 2.7.1.3). Catalysed by ketohexokinase: 107371958.
- D-Fructose 1-phosphate <=> Glycerone phosphate. D-Fructose 1-phosphate <=> Glycerone phosphate + D-Glyceraldehyde (R02568, EC 4.1.2.13). Catalysed by fructose-bisphosphate aldolase, class I: 107361704, 107370623, 107370624.
- alpha-D-Glucose <=> beta-D-Glucose (R01602, EC 5.1.3.3). Catalysed by aldose 1-epimerase: 107371462, 107371856.
- D-Glucono-1,5-lactone <=> D-Gluconic acid. D-Glucono-1,5-lactone + H2O <=> D-Gluconic acid (R01519, EC 3.1.1.17). Catalysed by gluconolactonase: 107362627.
- beta-D-Glucose <=> beta-D-Glucose 6-phosphate. ATP + beta-D-Glucose <=> ADP + beta-D-Glucose 6-phosphate (R01600, EC 2.7.1.1). Catalysed by hexokinase: 107360746, 107367269.
- beta-D-Glucose <=> beta-D-Glucose 6-phosphate. beta-D-Glucose + ADP <=> beta-D-Glucose 6-phosphate + AMP (R09086, EC 2.7.1.147). Catalysed by ADP-dependent glucokinase: 107361191.
- alpha-D-Glucose <=> alpha-D-Glucose 6-phosphate. ATP + alpha-D-Glucose <=> ADP + alpha-D-Glucose 6-phosphate (R01786, EC 2.7.1.1). Catalysed by hexokinase: 107360746, 107367269.
- alpha-D-Glucose <=> alpha-D-Glucose 6-phosphate. alpha-D-Glucose + ADP <=> alpha-D-Glucose 6-phosphate + AMP (R09085, EC 2.7.1.147). Catalysed by ADP-dependent glucokinase: 107361191.
- D-Glucose 1-phosphate <=> alpha-D-Glucose 6-phosphate (R00959, EC 5.4.2.2). Catalysed by phosphoglucomutase: Pgm1 (107361267); phosphoglucomutase / phosphopentomutase: Pgm2a (107362800).
- myo-Inositol <=> 2,4,6/3,5-Pentahydroxycyclohexanone. myo-Inositol + NAD+ <=> 2,4,6/3,5-Pentahydroxycyclohexanone + NADH + H+ (R01183, EC 1.1.1.18). Catalysed by myo-inositol 2-dehydrogenase / D-chiro-inositol 1-dehydrogenase: 107361463, 107367577.
- Benzoyl phosphate <=> Benzoate. Benzoyl phosphate + H2O <=> Benzoate + Orthophosphate (R01421, EC 3.6.1.7). Catalysed by acylphosphatase: 107363810.
- Pyridoxamine <=> Pyridoxal. Pyridoxamine + H2O + Oxygen <=> Pyridoxal + Ammonia + Hydrogen peroxide (R01710, EC 1.4.3.5). Catalysed by pyridoxamine 5'-phosphate oxidase: 107371388.
- Pyridoxine <=> Pyridoxal. Pyridoxine + Oxygen <=> Pyridoxal + Hydrogen peroxide (R01711, EC 1.4.3.5). Catalysed by pyridoxamine 5'-phosphate oxidase: 107371388.
- epsilon-Caprolactone <=> 6-Hydroxyhexanoic acid. epsilon-Caprolactone + H2O <=> 6-Hydroxyhexanoic acid (R03751, EC 3.1.1.17). Catalysed by gluconolactonase: 107362627.
- 3-Hydroxy-3-(4-methylpent-3-en-1-yl)glutaryl-CoA <=> 7-Methyl-3-oxo-6-octenoyl-CoA. 3-Hydroxy-3-(4-methylpent-3-en-1-yl)glutaryl-CoA <=> 7-Methyl-3-oxo-6-octenoyl-CoA + Acetate (R08090, EC 4.1.3.4). Catalysed by hydroxymethylglutaryl-CoA lyase: 107366844, 107371189, 107371252.
- 3-Hydroxy-5-methylhex-4-enoyl-CoA <=> 5-Methyl-3-oxo-4-hexenoyl-CoA. 3-Hydroxy-5-methylhex-4-enoyl-CoA + NAD+ <=> 5-Methyl-3-oxo-4-hexenoyl-CoA + NADH + H+ (R08094, EC 1.1.1.35). Catalysed by 3-hydroxyacyl-CoA dehydrogenase: 107363024, 107363252.
- O-Phospho-L-serine <=> 3-Phosphonooxypyruvate. O-Phospho-L-serine + 2-Oxoglutarate <=> 3-Phosphonooxypyruvate + L-Glutamate (R04173, EC 2.6.1.52). Catalysed by phosphoserine aminotransferase: 107368580.
- Chloroacetaldehyde <=> Chloroacetic acid. Chloroacetaldehyde + NAD+ + H2O <=> Chloroacetic acid + NADH + H+ (R05286, EC 1.2.1.3). Catalysed by aldehyde dehydrogenase (NAD+): 107368540, 107368714, 107368752.
- trans-3-Chloro-2-propene-1-ol <=> trans-3-Chloroallyl aldehyde. trans-3-Chloro-2-propene-1-ol + NAD+ <=> trans-3-Chloroallyl aldehyde + NADH + H+ (R05233, EC 1.1.1.1). Catalysed by S-(hydroxymethyl)glutathione dehydrogenase / alcohol dehydrogenase: Fdh, 107369625.
- trans-3-Chloroallyl aldehyde <=> trans-3-Chloroacrylic acid. trans-3-Chloroallyl aldehyde + H2O <=> trans-3-Chloroacrylic acid + 2 H+ (R05237, EC 1.2.1.3). Catalysed by aldehyde dehydrogenase (NAD+): 107368540, 107368714, 107368752.
- cis-3-Chloro-2-propene-1-ol <=> cis-3-Chloroallyl aldehyde. cis-3-Chloro-2-propene-1-ol + NAD+ <=> cis-3-Chloroallyl aldehyde + NADH + H+ (R05234, EC 1.1.1.1). Catalysed by S-(hydroxymethyl)glutathione dehydrogenase / alcohol dehydrogenase: Fdh, 107369625.
- cis-3-Chloroallyl aldehyde <=> cis-3-Chloroacrylic acid. cis-3-Chloroallyl aldehyde + H2O <=> cis-3-Chloroacrylic acid + 2 H+ (R05238, EC 1.2.1.3). Catalysed by aldehyde dehydrogenase (NAD+): 107368540, 107368714, 107368752.
- Phenylacetaldehyde <=> Phenylacetic acid. Phenylacetaldehyde + NAD+ + H2O <=> Phenylacetic acid + NADH + H+ (R02536, EC 1.2.1.5). Catalysed by aldehyde dehydrogenase (NAD(P)+): 107360456.
- Phenylacetaldehyde <=> Phenylacetic acid. Phenylacetaldehyde + NADP+ + H2O <=> Phenylacetic acid + NADPH + H+ (R02537, EC 1.2.1.5). Catalysed by aldehyde dehydrogenase (NAD(P)+): 107360456.
- 1-Hydroxymethylnaphthalene <=> 1-Naphthaldehyde. 1-Hydroxymethylnaphthalene + NAD+ <=> 1-Naphthaldehyde + NADH + H+ (R06917, EC 1.1.1.1). Catalysed by S-(hydroxymethyl)glutathione dehydrogenase / alcohol dehydrogenase: Fdh, 107369625.
- (2-Naphthyl)methanol <=> 2-Naphthaldehyde. (2-Naphthyl)methanol + NAD+ <=> 2-Naphthaldehyde + NADH + H+ (R06927, EC 1.1.1.1). Catalysed by S-(hydroxymethyl)glutathione dehydrogenase / alcohol dehydrogenase: Fdh, 107369625.
- Citronellyl-CoA <=> Geranoyl-CoA. Citronellyl-CoA + Acceptor <=> Geranoyl-CoA + Reduced acceptor (R08089, EC 1.3.99.-). Catalysed by citronellyl-CoA dehydrogenase: 107368507.
- L-Fuconate <=> 2-Dehydro-3-deoxy-L-fuconate. L-Fuconate <=> 2-Dehydro-3-deoxy-L-fuconate + H2O (R03688, EC 4.2.1.68). Catalysed by L-fuconate dehydratase: 107367454.
- 1D-chiro-Inositol <=> 1-Keto-D-chiro-inositol. 1D-chiro-Inositol + NAD+ <=> 1-Keto-D-chiro-inositol + NADH + H+ (R09951, EC 1.1.1.369). Catalysed by myo-inositol 2-dehydrogenase / D-chiro-inositol 1-dehydrogenase: 107361463, 107367577.

[Other genes on the map]
- Amacr (107365884): alpha-methylacyl-CoA racemase [K01796; EC 5.1.99.4]
- 107364902: pyruvate dehydrogenase protein X component, mitochondrial [K13997]

This pathway is Microbial metabolism in diverse environments - Tetranychus urticae (two-spotted spider mite).
KEGG pathway tut01120
Class: Pathway map

[Modules complete in this genome]
- Pentose phosphate pathway (Pentose phosphate cycle) (M00004)
- Pentose phosphate pathway, oxidative phase, glucose-6P => ribulose-5P (M00006)
- Pentose phosphate pathway, non-oxidative phase, fructose-6P => ribose-5P (M00007)
